# Cardiolipin Biosynthesis CL(i-16:0/a-17:0/i-21:0/a-25:0) (PW436368)

Organism: Mus musculus
Category: Metabolic
Propagated by homology from PW375141

## Summary
Cardiolipin (CL) is an important component of the inner mitochondrial membrane where it constitutes about 20% of the total lipid composition. It is essential for the optimal function of numerous enzymes that are involved in mitochondrial energy metabolism (Wikipedia). Cardiolipin biosynthesis occurs mainly in the mitochondria, but there also exists an alternative synthesis route for CDP-diacylglycerol that takes place in the endoplasmic reticulum. This second route may supplement this pathway. All membrane-localized enzymes are coloured dark green in the image. First, dihydroxyacetone phosphate (or glycerone phosphate) from glycolysis is used by the cytosolic enzyme glycerol-3-phosphate dehydrogenase [NAD(+)] to synthesize sn-glycerol 3-phosphate. Second, the mitochondrial outer membrane enzyme glycerol-3-phosphate acyltransferase esterifies an acyl-group to the sn-1 position of sn-glycerol 3-phosphate to form 1-acyl-sn-glycerol 3-phosphate (lysophosphatidic acid or LPA). Third, the enzyme 1-acyl-sn-glycerol-3-phosphate acyltransferase converts LPA into phosphatidic acid (PA or 1,2-diacyl-sn-glycerol 3-phosphate) by esterifying an acyl-group to the sn-2 position of the glycerol backbone. PA is then transferred to the inner mitochondrial membrane to continue cardiolipin synthesis. Fourth, magnesium-dependent phosphatidate cytidylyltransferase catalyzes the conversion of PA into CDP-diacylglycerol. Fifth, CDP-diacylglycerol--glycerol-3-phosphate 3-phosphatidyltransferase synthesizes phosphatidylglycerophosphate (PGP). Sixth, phosphatidylglycerophosphatase and protein-tyrosine phosphatase dephosphorylates PGP to form phosphatidylglycerol (PG). Last, cardiolipin synthase catalyzes the synthesis of cardiolipin by transferring a phosphatidyl group from a second CDP-diacylglycerol to PG. It requires a divalent metal cation cofactor.

## Reactions among these elements
1. Dihydroxyacetone phosphate + NADH => Glycerol 3-phosphate + NAD; catalyst: Glycerol-3-phosphate dehydrogenase [NAD(+)], cytoplasmic (Gpd1)

## Proteins
Glycerol-3-phosphate dehydrogenase [NAD(+)], cytoplasmic (Gpd1, P13707); Glycerol-3-phosphate dehydrogenase [NAD(+)], cytoplasmic (Gpd1, Q5DTS5); 1-Acyl-sn-glycerol-3-phosphate acyltransferase epsilon (Agpat5, Q9D1E8); 1-acyl-sn-glycerol-3-phosphate acyltransferase epsilon (Agpat5, Q8CGN6); Phosphatidate cytidylyltransferase 2 (Cds2, Q99L43); Phosphatidate cytidylyltransferase 2 (Cds2, Q6NSU1); CDP-diacylglycerol--glycerol-3-phosphate 3-phosphatidyltransferase, mitochondrial (Pgs1, Q8BHF7); CDP-diacylglycerol--glycerol-3-phosphate 3-phosphatidyltransferase, mitochondrial (Pgs1, Q8R4R7); Phosphatidylglycerophosphatase and protein-tyrosine phosphatase 1 (Ptpmt1, Q66GT5); Phosphatidylglycerophosphatase and protein-tyrosine phosphatase 1 (Ptpmt1, Q9D622); Glycerol-3-phosphate acyltransferase; Cardiolipin synthase

## Genes in the diagram
Gpam, Crls1

## Metabolites
Anteisoheptadecanoyl-CoA; CDP-DG(i-16:0/a-17:0); CDP-DG(i-21:0/a-25:0); Coenzyme A; Cytidine monophosphate; Cytidine triphosphate; Dihydroxyacetone phosphate; Glycerol 3-phosphate; Hydrogen Ion; Isohexadecanoyl-CoA; NAD; NADH; PG(16:0/16:0); Phosphate; Pyrophosphate; Water